Pathway: Sulfur metabolism - Methylomonas sp. LL1
KEGG pathway mell00920
Organism: Methylomonas sp. LL1 (Prokaryotes > Bacteria > other Gammaproteobacteria > Methylomonas)
The steps and any description are KEGG's general ones. This genome's genes are matched to them by orthology.
Class: Metabolism > Energy metabolism

Assimilatory sulfate reduction, sulfate => H2S (module M00176, complete in this genome):
1) Sulfate <=> Adenylyl sulfate. ATP + Sulfate <=> Diphosphate + Adenylyl sulfate (R00529, EC 2.7.7.4). Catalysed by sulfate adenylyltransferase subunit 1: cysN (IVG45_18365); sulfate adenylyltransferase subunit 2: cysD (IVG45_18360).
2) Adenylyl sulfate => 3'-Phosphoadenylyl sulfate. ATP + Adenylyl sulfate <=> ADP + 3'-Phosphoadenylyl sulfate (R00509, EC 2.7.1.25). Catalysed by adenylylsulfate kinase: cysC (IVG45_01360).
3) 3'-Phosphoadenylyl sulfate => Sulfite. Thioredoxin + 3'-Phosphoadenylyl sulfate <=> Thioredoxin disulfide + Sulfite + Adenosine 3',5'-bisphosphate (R02021, EC 1.8.4.8). Catalysed by phosphoadenosine phosphosulfate reductase: IVG45_13790.
4) Sulfite <=> Hydrogen sulfide. Hydrogen sulfide + 3 NADP+ + 3 H2O <=> Sulfite + 3 NADPH + 3 H+ (R00858, EC 1.8.1.2). Catalysed by sulfite reductase (NADPH) flavoprotein alpha-component: IVG45_04900; sulfite reductase (NADPH) hemoprotein beta-component: IVG45_16950.

Cysteine biosynthesis, serine => cysteine (module M00021, complete in this genome):
1) L-Serine => O-Acetyl-L-serine. L-Serine + Acetyl-CoA <=> O-Acetyl-L-serine + CoA (R00586, EC 2.3.1.30). Catalysed by serine O-acetyltransferase: cysE (IVG45_01245), cysE (IVG45_07490), IVG45_07865.
2) O-Acetyl-L-serine + Hydrogen sulfide => L-Cysteine. O-Acetyl-L-serine + Hydrogen sulfide <=> L-Cysteine + Acetate (R00897, EC 2.5.1.47). Catalysed by cysteine synthase: cysK (IVG45_06655), cysK (IVG45_07860), cysK (IVG45_18010).

Further reactions:
  Thiosulfate => Sulfate. Thiosulfate + 5 H2O + 8 Ferricytochrome c <=> 2 Sulfate + 8 Ferrocytochrome c + 10 H+ (R10151). Catalysed by sulfur-oxidizing protein SoxY: IVG45_01350, soxY (IVG45_02785); sulfur-oxidizing protein SoxZ: soxZ (IVG45_02780).
  Hydrogen sulfide => Sulfur. Hydrogen sulfide + 2 Ferricytochrome c <=> Sulfur + 2 Ferrocytochrome c + 2 H+ (R09499, EC 1.8.2.3). Catalysed by sulfide dehydrogenase [flavocytochrome c] flavoprotein chain: IVG45_04665; cytochrome subunit of sulfide dehydrogenase: IVG45_04660.
  O-Succinyl-L-homoserine + Hydrogen sulfide => Succinate + L-Homocysteine. O-Succinyl-L-homoserine + Hydrogen sulfide <=> L-Homocysteine + Succinate (R01288, EC 2.5.1.-). Catalysed by O-succinylhomoserine sulfhydrylase: IVG45_02480.
  Hydrogen sulfide => Polysulfide. n Hydrogen sulfide + n Quinone <=> Polysulfide + n Hydroquinone (R10152, EC 1.8.5.4). Catalysed by sulfide:quinone oxidoreductase: IVG45_20500.
  Methanethiol => Hydrogen sulfide. Methanethiol + Oxygen + H2O <=> Hydrogen sulfide + Formaldehyde + Hydrogen peroxide (R01851, EC 1.8.3.4). Catalysed by methanethiol oxidase: IVG45_19665.
  Thiosulfate => Sulfite. Thiosulfate + Cyanide ion <=> Sulfite + Thiocyanate (R01931, EC 2.8.1.1). Catalysed by thiosulfate/3-mercaptopyruvate sulfurtransferase: IVG45_14980; thiosulfate sulfurtransferase: IVG45_07060.
  L-Homoserine => O-Succinyl-L-homoserine. Succinyl-CoA + L-Homoserine <=> CoA + O-Succinyl-L-homoserine (R01777, EC 2.3.1.46). Catalysed by homoserine O-succinyltransferase/O-acetyltransferase: IVG45_13215.

Other genes on the map:
  IVG45_07695: sulfate ABC transporter substrate-binding protein [K23163]
  IVG45_22375: sulfate ABC transporter substrate-binding protein [K23163]
  cysT (IVG45_07700): sulfate ABC transporter permease subunit CysT [K02046]
  cysT (IVG45_22370): sulfate ABC transporter permease subunit CysT [K02046]
  cysW (IVG45_07705): sulfate ABC transporter permease subunit CysW [K02047]
  cysW (IVG45_22365): sulfate ABC transporter permease subunit CysW [K02047]
  IVG45_07710: sulfate ABC transporter ATP-binding protein [K02045; EC 7.3.2.3]
  IVG45_22360: sulfate ABC transporter ATP-binding protein [K02045; EC 7.3.2.3]

Modules complete in this genome:
  Cysteine biosynthesis, serine => cysteine (M00021)
  Assimilatory sulfate reduction, sulfate => H2S (M00176)
  Sulfide oxidation, sulfide => sulfur (M00985)
